Coproplasma_stercorigallinarum_corn_gapFilled_adapted (ParkinsonLab/Chicken_microbiome): sucrose degradation III (sucrose invertase)
Organism: an organism or community that the file does not name
6 reactions and 3 genes.

- D-glucose-6-phosphate ⇌ D-fructose-6-phosphate in the cytosol. D-glucose-6-phosphate aldose-ketose-isomerase (EC 5.3.1.9), encoded by k141_45_213_1556.
- beta-D-Glucose 6-phosphate ⇌ D-fructose-6-phosphate in the cytosol. beta-D-Glucose 6-phosphate ketol-isomerase (EC 5.3.1.9), encoded by k141_45_213_1556.
- H2O + Sucrose → D-Glucose + D-Fructose in the cytosol. sucrose glucohydrolase (EC 3.2.1.26, 3.2.1.48), encoded by k141_231_5521_3989 or k141_693_10397_11677.
- D-glucose-6-phosphate ⇌ beta-D-Glucose 6-phosphate in the cytosol. alpha-D-Glucose 6-phosphate ketol-isomerase (EC 5.3.1.9), encoded by k141_45_213_1556.
- H2O + Sucrose → ALPHA-D-GLUCOSE + FRUCTOSE in the cytosol. sucrose alpha-glucohydrolase (EC 3.2.1.26, 3.2.1.48), encoded by k141_693_10397_11677.
- 6-O-phosphonato-alpha-D-glucopyranose ⇌ 6-O-phosphonato-beta-D-fructofuranose in the cytosol. alpha-D-Glucose 6-phosphate ketol-isomerase (EC 5.3.1.9), encoded by k141_45_213_1556.